One subsystem of Path2Models BMID000000142268, a genome-scale metabolic model of Thermogladius cellulolyticus (strain 1633): 32 reactions and 29 genes.
The model assigns no subsystems; reactions are grouped by the KEGG pathway of their KEGG reaction, so a group may be only a fragment of its pathway. Arrows are two-way because the pipeline did not curate directions.

1. D-fructose-1,6-bisphosphate D-glyceraldehyde-3-phosphate-lyase (glycerone-phosphate-forming), EC 4.1.2.13
   D-fructofuranose 1,6-bisphosphate(4-) <-> D-glyceraldehyde 3-phosphate + glycerone phosphate  (intracellular)
   Genes: fbp [TCELL_0264] or fba [TCELL_1407]

2. D-glyceraldehyde-3-phosphate aldose-ketose-isomerase, EC 5.3.1.1
   glycerone phosphate <-> D-glyceraldehyde 3-phosphate  (intracellular)
   Genes: tpiA [TCELL_0263]

3. D-glyceraldehyde-3-phosphate:NAD+ oxidoreductase (phosphorylating), EC 1.2.1.12, 1.2.1.13, 1.2.1.59
   H(+) + NADH(2-) + 3-phosphonato-D-glyceroyl phosphate(4-) <-> D-glyceraldehyde 3-phosphate + NAD(+) + phosphate  (intracellular)
   Genes: TCELL_RS07045 [TCELL_1375]

4. D-glyceraldehyde-3-phosphate:NADP+ oxidoreductase (phosphorylating), EC 1.2.1.13, 1.2.1.59
   H(+) + 3-phosphonato-D-glyceroyl phosphate(4-) + NADPH <-> NADP(+) + D-glyceraldehyde 3-phosphate + phosphate  (intracellular)
   Genes: TCELL_RS07045 [TCELL_1375]

5. D-glyceraldehyde-3-phosphate:ferredoxin oxidoreductase, EC 1.2.7.5, 1.2.7.6
   2 H(+) + 3-phospho-D-glycerate + 2 reduced ferredoxin <-> 2 oxidized ferredoxin + H2O + D-glyceraldehyde 3-phosphate  (intracellular)
   Genes: TCELL_RS04980 [TCELL_0959] or TCELL_RS03145 [TCELL_0599]

6. D-glyceraldehyde 3-phosphate:NADP+ oxidoreductase, EC 1.2.1.9
   H2O + NADP(+) + D-glyceraldehyde 3-phosphate <-> 2 H(+) + 3-phospho-D-glycerate + NADPH  (intracellular)
   Genes: TCELL_RS03145 [TCELL_0599] or TCELL_RS04980 [TCELL_0959]

7. 2-Phospho-D-glycerate 2,3-phosphomutase, EC 5.4.2.1, 5.4.2.4
   3-phospho-D-glycerate <-> 2-phospho-D-glycerate  (intracellular)
   Genes: TCELL_RS05685 [TCELL_1107]

8. 2-phospho-D-glycerate hydro-lyase (phosphoenolpyruvate-forming), EC 4.2.1.11
   H2O + phosphoenolpyruvate <-> 2-phospho-D-glycerate  (intracellular)
   Genes: eno [TCELL_0038]

9. ATP:3-phospho-D-glycerate 1-phosphotransferase, EC 2.7.2.3
   3-phosphonato-D-glyceroyl phosphate(4-) + ADP <-> 3-phospho-D-glycerate + ATP  (intracellular)
   Genes: TCELL_RS07040 [TCELL_1374]

10. pyruvate:ferredoxin 2-oxidoreductase (CoA-acetylating), EC 1.2.7.-, 1.2.7.1
   H(+) + CO(2) + reduced ferredoxin + acetyl-CoA(4-) <-> CoA + oxidized ferredoxin + pyruvate  (intracellular)
   Genes: TCELL_RS01595 [TCELL_0307] or TCELL_RS01600 [TCELL_0308] or TCELL_RS01605 [TCELL_0309] or TCELL_RS01610 [TCELL_0310] or TCELL_RS06320 [TCELL_1234] or TCELL_RS06325 [TCELL_1235] or TCELL_RS06330 [TCELL_1236] or TCELL_RS06335 [TCELL_1237] or lpdA [TCELL_0806]

11. ATP:pyruvate 2-O-phosphotransferase, EC 2.7.1.40
   pyruvate + ATP <-> H(+) + ADP + phosphoenolpyruvate  (intracellular)
   Genes: pyk [TCELL_0262] or ndk [TCELL_0543] or ppsA [TCELL_0899]

12. GTP:oxaloacetate carboxy-lyase (adding GTP;phosphoenolpyruvate-forming), EC 4.1.1.32
   H(+) + oxaloacetate + GTP <-> CO(2) + GDP(2-) + phosphoenolpyruvate  (intracellular)
   Genes: TCELL_RS05550 [TCELL_1080]

13. ITP:oxaloacetate carboxy-lyase (adding ITP; phosphoenolpyruvate-forming), EC 4.1.1.32, 4.1.1.49
   H(+) + CO(2) + phosphoenolpyruvate + IDP <-> ITP(3-) + oxaloacetate  (intracellular)
   Genes: TCELL_RS05550 [TCELL_1080]

14. ATP:oxaloacetate carboxy-lyase (transphosphorylating;phosphoenolpyruvate-forming), EC 4.1.1.49
   CO(2) + ADP + phosphoenolpyruvate <-> ATP + oxaloacetate  (intracellular)
   Genes: TCELL_RS05550 [TCELL_1080]

15. pyruvate:thiamin diphosphate acetaldehydetransferase (decarboxylating), EC 1.2.4.1, 2.2.1.6, 4.1.1.1
   H(+) + H(+) + pyruvate + Thiamine diphosphate <-> CO(2) + 2-Hydroxyethyl-ThPP  (intracellular)
   Genes: lpdA [TCELL_0806] or TCELL_RS01595 [TCELL_0307] or TCELL_RS01600 [TCELL_0308] or TCELL_RS01605 [TCELL_0309] or TCELL_RS01610 [TCELL_0310] or TCELL_RS06320 [TCELL_1234] or TCELL_RS06325 [TCELL_1235] or TCELL_RS06330 [TCELL_1236] or TCELL_RS06335 [TCELL_1237]

16. R03270, EC 1.2.4.1
   H(+) + [Dihydrolipoyllysine-residue acetyltransferase] S-acetyldihydrolipoyllysine + Thiamine diphosphate <-> 2-Hydroxyethyl-ThPP + Enzyme N6-(lipoyl)lysine  (intracellular)
   Genes: lpdA [TCELL_0806] or TCELL_RS01595 [TCELL_0307] or TCELL_RS01600 [TCELL_0308] or TCELL_RS01605 [TCELL_0309] or TCELL_RS01610 [TCELL_0310] or TCELL_RS06320 [TCELL_1234] or TCELL_RS06325 [TCELL_1235] or TCELL_RS06330 [TCELL_1236] or TCELL_RS06335 [TCELL_1237]

17. enzyme N6-(dihydrolipoyl)lysine:NAD+ oxidoreductase, EC 1.8.1.4
   H(+) + NADH(2-) + Enzyme N6-(lipoyl)lysine <-> dihydrolipoylprotein + NAD(+)  (intracellular)
   Genes: lpdA [TCELL_0806] or TCELL_RS06300 [TCELL_1230] or TCELL_RS06305 [TCELL_1231] or TCELL_RS06310 [TCELL_1232] or TCELL_RS06315 [TCELL_1233] or TCELL_RS01595 [TCELL_0307] or TCELL_RS01600 [TCELL_0308] or TCELL_RS01605 [TCELL_0309] or TCELL_RS01610 [TCELL_0310] or TCELL_RS06320 [TCELL_1234] or TCELL_RS06325 [TCELL_1235] or TCELL_RS06330 [TCELL_1236] or TCELL_RS06335 [TCELL_1237]

18. acetyl-CoA:enzyme N6-(dihydrolipoyl)lysine S-acetyltransferase, EC 2.3.1.12
   dihydrolipoylprotein + acetyl-CoA(4-) <-> CoA + [Dihydrolipoyllysine-residue acetyltransferase] S-acetyldihydrolipoyllysine  (intracellular)
   Genes: lpdA [TCELL_0806] or TCELL_RS01595 [TCELL_0307] or TCELL_RS01600 [TCELL_0308] or TCELL_RS01605 [TCELL_0309] or TCELL_RS01610 [TCELL_0310] or TCELL_RS06320 [TCELL_1234] or TCELL_RS06325 [TCELL_1235] or TCELL_RS06330 [TCELL_1236] or TCELL_RS06335 [TCELL_1237]

19. D-Fructose-1,6-bisphosphate 1-phosphohydrolase, EC 3.1.3.11
   H2O + D-fructofuranose 1,6-bisphosphate(4-) <-> beta-D-fructofuranose 6-phosphate(2-) + phosphate  (intracellular)
   Genes: fbp [TCELL_0264]

20. alpha-D-Glucose 6-phosphate ketol-isomerase, EC 5.3.1.9
   beta-D-fructofuranose 6-phosphate(2-) <-> alpha-D-glucose 6-phosphate(2-)  (intracellular)
   Genes: TCELL_RS02450 [TCELL_0469]

21. alpha-D-Glucose 1-phosphate 1,6-phosphomutase, EC 5.4.2.10, 5.4.2.2, 5.4.2.5, 5.4.2.6, 5.4.2.8
   alpha-D-glucose 6-phosphate(2-) <-> alpha-D-glucose 1-phosphate(2-)  (intracellular)
   Genes: glmM [TCELL_0030]

22. alpha-D-Glucose 6-phosphate ketol-isomerase, EC 5.1.3.15, 5.3.1.9
   alpha-D-glucose 6-phosphate(2-) <-> beta-D-glucose 6-phosphate(2-)  (intracellular)
   Genes: TCELL_RS02450 [TCELL_0469]

23. D-glucose-6-phosphate aldose-ketose-isomerase, EC 5.3.1.9
   beta-D-fructofuranose 6-phosphate(2-) <-> beta-D-glucose 6-phosphate(2-)  (intracellular)
   Genes: TCELL_RS02450 [TCELL_0469]

24. ATP:beta-D-glucose 6-phosphotransferase, EC 2.7.1.1, 2.7.1.2
   H(+) + beta-D-glucose 6-phosphate(2-) + ADP <-> beta-D-glucose + ATP  (intracellular)
   Genes: TCELL_RS04455 [TCELL_0855]

25. Polyphosphate:D-glucose 6-phosphotransferase, EC 2.7.1.63
   beta-D-glucose + an oligophosphate <-> an oligophosphate + beta-D-glucose 6-phosphate(2-)  (intracellular)
   Genes: TCELL_RS04455 [TCELL_0855]

26. Polyphosphate:D-glucose 6-phosphotransferase, EC 2.7.1.63
   an oligophosphate + alpha-D-glucose <-> an oligophosphate + alpha-D-glucose 6-phosphate(2-)  (intracellular)
   Genes: TCELL_RS04455 [TCELL_0855]

27. ATP:alpha-D-glucose 6-phosphotransferase, EC 2.7.1.1, 2.7.1.2
   H(+) + alpha-D-glucose 6-phosphate(2-) + ADP <-> ATP + alpha-D-glucose  (intracellular)
   Genes: TCELL_RS04455 [TCELL_0855]

28. alpha-D-Glucose 6-phosphate phosphohydrolase, EC 3.1.3.9
   H2O + alpha-D-glucose 6-phosphate(2-) <-> phosphate + alpha-D-glucose  (intracellular)
   Genes: TCELL_RS04455 [TCELL_0855]

29. ADP:D-glucose 6-phosphotransferase, EC 2.7.1.147
   H(+) + AMP + alpha-D-glucose 6-phosphate(2-) <-> ADP + alpha-D-glucose  (intracellular)
   Genes: TCELL_RS04455 [TCELL_0855]

30. ADP:D-glucose 6-phosphotransferase, EC 2.7.1.147
   H(+) + AMP + beta-D-glucose 6-phosphate(2-) <-> beta-D-glucose + ADP  (intracellular)
   Genes: TCELL_RS04455 [TCELL_0855]

31. ATP:D-fructose-6-phosphate 1-phosphotransferase, EC 2.7.1.11
   H(+) + D-fructofuranose 1,6-bisphosphate(4-) + ADP <-> ATP + beta-D-fructofuranose 6-phosphate(2-)  (intracellular)
   Genes: fbp [TCELL_0264]

32. ADP:D-fructose-6-phosphate 1-phosphotransferase, EC 2.7.1.146
   H(+) + AMP + D-fructofuranose 1,6-bisphosphate(4-) <-> ADP + beta-D-fructofuranose 6-phosphate(2-)  (intracellular)
   Genes: fbp [TCELL_0264]

Subsystem: Glycolysis / Gluconeogenesis